Metabolic pathways - Riemerella anatipestifer RA-CH-2 (part 5 of 5)
KEGG pathway rae01100
Organism: Riemerella anatipestifer RA-CH-2 (Prokaryotes > Bacteria > Bacteroidota > Riemerella)
Derived from the reference map by orthology, which does not show that the pathway is active here.

Further reactions
- 2-Polyprenyl-6-methoxy-1,4-benzoquinone <=> 2-Polyprenyl-3-methyl-6-methoxy-1,4-benzoquinone. 2-Polyprenyl-6-methoxy-1,4-benzoquinone + S-Adenosyl-L-methionine <=> 2-Polyprenyl-3-methyl-6-methoxy-1,4-benzoquinone + S-Adenosyl-L-homocysteine (R08774). Catalysed by demethylmenaquinone methyltransferase / 2-methoxy-6-polyprenyl-1,4-benzoquinol methylase: G148_1579.
- meso-2,6-Diaminoheptanedioate <=> UDP-N-acetylmuramoyl-L-alanyl-gamma-D-glutamyl-meso-2,6-diaminopimelate. ATP + UDP-N-acetylmuramoyl-L-alanyl-D-glutamate + meso-2,6-Diaminoheptanedioate <=> ADP + Orthophosphate + UDP-N-acetylmuramoyl-L-alanyl-gamma-D-glutamyl-meso-2,6-diaminopimelate (R02788, EC 6.3.2.13). Catalysed by UDP-N-acetylmuramoyl-L-alanyl-D-glutamate--2,6-diaminopimelate ligase: G148_0569.
- UDP-N-acetylmuramoyl-L-alanyl-gamma-D-glutamyl-meso-2,6-diaminopimelate <=> UDP-N-acetylmuramoyl-L-alanyl-D-glutamyl-6-carboxy-L-lysyl-D-alanyl-D-alanine. ATP + UDP-N-acetylmuramoyl-L-alanyl-gamma-D-glutamyl-meso-2,6-diaminopimelate + D-Alanyl-D-alanine <=> ADP + Orthophosphate + UDP-N-acetylmuramoyl-L-alanyl-D-glutamyl-6-carboxy-L-lysyl-D-alanyl-D-alanine (R04617, EC 6.3.2.10). Catalysed by Alr-MurF fusion protein: G148_0446; UDP-N-acetylmuramoyl-tripeptide--D-alanyl-D-alanine ligase: G148_1538.
- UDP-N-acetylmuramoyl-L-alanyl-D-glutamyl-6-carboxy-L-lysyl-D-alanyl-D-alanine <=> Undecaprenyl-diphospho-N-acetylmuramoyl-L-alanyl-D-glutamyl-meso-2,6-diaminopimeloyl-D-alanyl-D-alanine. UDP-N-acetylmuramoyl-L-alanyl-D-glutamyl-6-carboxy-L-lysyl-D-alanyl-D-alanine + di-trans,poly-cis-Undecaprenyl phosphate <=> UMP + Undecaprenyl-diphospho-N-acetylmuramoyl-L-alanyl-D-glutamyl-meso-2,6-diaminopimeloyl-D-alanyl-D-alanine (R05630, EC 2.7.8.13). Catalysed by phospho-N-acetylmuramoyl-pentapeptide-transferase: G148_0570.
- Undecaprenyl-diphospho-N-acetylmuramoyl-L-alanyl-D-glutamyl-meso-2,6-diaminopimeloyl-D-alanyl-D-alanine <=> Undecaprenyl-diphospho-N-acetylmuramoyl-(N-acetylglucosamine)-L-alanyl-D-glutamyl-meso-2,6-diaminopimeloyl-D-alanyl-D-alanine. Undecaprenyl-diphospho-N-acetylmuramoyl-L-alanyl-D-glutamyl-meso-2,6-diaminopimeloyl-D-alanyl-D-alanine + UDP-N-acetyl-alpha-D-glucosamine <=> Undecaprenyl-diphospho-N-acetylmuramoyl-(N-acetylglucosamine)-L-alanyl-D-glutamyl-meso-2,6-diaminopimeloyl-D-alanyl-D-alanine + UDP (R05032, EC 2.4.1.227). Catalysed by UDP-N-acetylglucosamine--N-acetylmuramyl-(pentapeptide) pyrophosphoryl-undecaprenol N-acetylglucosamine transferase: G148_0573.
- D-Glucuronolactone <=> D-Glucarate. D-Glucuronolactone + NAD+ + 2 H2O <=> D-Glucarate + NADH + H+ (R02957, EC 1.2.1.3). Catalysed by aldehyde dehydrogenase (NAD+): G148_0578.
- O-Succinyl-L-homoserine <=> L-Homocysteine. O-Succinyl-L-homoserine + Hydrogen sulfide <=> L-Homocysteine + Succinate (R01288, EC 2.5.1.-). Catalysed by O-succinylhomoserine sulfhydrylase: G148_2013.
- Indole-3-acetaldehyde <=> Indole-3-acetate. Indole-3-acetaldehyde + NAD+ + H2O <=> Indole-3-acetate + NADH + H+ (R02678, EC 1.2.1.3). Catalysed by aldehyde dehydrogenase (NAD+): G148_0578.
- 3-Hydroxyanthranilate <=> Cinnavalininate. 2 3-Hydroxyanthranilate + 4 Oxygen <=> Cinnavalininate + 2 Superoxide + 2 Hydrogen peroxide + 2 H+ (R02670, EC 1.11.1.21, 1.11.1.6). Catalysed by catalase: G148_0128, G148_1592; catalase-peroxidase: G148_0176.
- Nicotinate D-ribonucleotide <=> Nicotinate. Nicotinate D-ribonucleotide + Diphosphate + ADP + Orthophosphate <=> Nicotinate + 5-Phospho-alpha-D-ribose 1-diphosphate + ATP + H2O + H+ (R01724, EC 6.3.4.21). Catalysed by nicotinate phosphoribosyltransferase: G148_0172.
- Nicotinate <=> Nicotinamide. Nicotinamide + H2O <=> Nicotinate + Ammonia (R01268, EC 3.5.1.19). Catalysed by nicotinamidase/pyrazinamidase: G148_1274.
- Nicotinate D-ribonucleotide <=> Nicotinate D-ribonucleoside. Nicotinate D-ribonucleotide + H2O <=> Nicotinate D-ribonucleoside + Orthophosphate (R03346, EC 3.1.3.5). Catalysed by 5'-nucleotidase: G148_1192; 5'/3'-nucleotidase: G148_0428; 5'-nucleotidase / UDP-sugar diphosphatase: G148_1191.
- Nicotinate D-ribonucleoside <=> Nicotinate. Nicotinate D-ribonucleoside + Orthophosphate <=> Nicotinate + alpha-D-Ribose 1-phosphate + H+ (R02295, EC 2.4.2.1). Catalysed by purine-nucleoside phosphorylase: G148_0959.
- NAD+ <=> NADP+. ATP + NAD+ <=> ADP + NADP+ (R00104, EC 2.7.1.23). Catalysed by NAD+ kinase: G148_0691.
- NAD+ <=> Nicotinamide. NAD+ + Histone N6-acetyl-L-lysine + H2O <=> Nicotinamide + Histone-L-lysine + O-Acetyl-ADP-ribose + H+ (R10633, EC 2.3.1.286). Catalysed by NAD-dependent protein deacetylase/lipoamidase: G148_1611.
- NAD+ <=> Nicotinamide. NAD+ + Protein N6-acetyl-L-lysine + H2O <=> Nicotinamide + Protein lysine + O-Acetyl-ADP-ribose + H+ (R10634, EC 2.3.1.286). Catalysed by NAD-dependent protein deacetylase/lipoamidase: G148_1611.
- dGDP <=> dGTP. dGTP + Pyruvate <=> dGDP + Phosphoenolpyruvate (R01858, EC 2.7.1.40). Catalysed by pyruvate kinase: G148_0639.
- dGDP <=> dGMP. ATP + dGMP <=> ADP + dGDP (R02090, EC 2.7.4.8). Catalysed by guanylate kinase: G148_0023.
- dCDP <=> dCMP. ATP + dCMP <=> ADP + dCDP (R01665, EC 2.7.4.25). Catalysed by CMP/dCMP kinase: G148_1095.
- Links Enzyme N6-(lipoyl)lysine + 4-Methyl-2-oxopentanoate and [Dihydrolipoyllysine-residue (2-methylpropanoyl)transferase] S-(3-methylbutanoyl)dihydrolipoyllysine. 4-Methyl-2-oxopentanoate + Enzyme N6-(lipoyl)lysine <=> [Dihydrolipoyllysine-residue (2-methylpropanoyl)transferase] S-(3-methylbutanoyl)dihydrolipoyllysine + CO2 (R01702, EC 1.2.4.4). Catalysed by 2-oxoisovalerate dehydrogenase E1 component: G148_1238.
- L-Alanine <=> Pyruvate. L-Alanine + NAD+ + H2O <=> Pyruvate + Ammonia + NADH + H+ (R00396, EC 1.4.1.1). Catalysed by alanine dehydrogenase: G148_1675.
- L-Alanine <=> D-Alanine (R00401, EC 5.1.1.1). Catalysed by Alr-MurF fusion protein: G148_0446.
- Indole <=> L-Tryptophan. L-Serine + Indole <=> L-Tryptophan + H2O (R00674, EC 4.2.1.20). Catalysed by tryptophan synthase alpha chain: G148_1395; tryptophan synthase beta chain: G148_1393.
- Pyridoxal phosphate <=> Pyridoxamine phosphate. Pyridoxamine phosphate + H2O + Oxygen <=> Pyridoxal phosphate + Ammonia + Hydrogen peroxide (R00277, EC 1.4.3.5). Catalysed by pyridoxamine 5'-phosphate oxidase: G148_1089.
- O-Phospho-L-serine <=> L-Cysteine. O-Phospho-L-serine + Hydrogen sulfide <=> L-Cysteine + Orthophosphate (R07274, EC 2.5.1.47). Catalysed by cysteine synthase: G148_1958.
- Thymidine <=> dTMP. ATP + Thymidine <=> ADP + dTMP (R01567, EC 2.7.1.21). Catalysed by thymidine kinase: G148_0445.
- dTTP <=> dTMP. dTTP + H2O <=> dTMP + Diphosphate (R11323, EC 3.6.1.-). Catalysed by nucleoside triphosphate pyrophosphatase: G148_0711.
- Thymidine <=> dTMP. dTMP + H2O <=> Thymidine + Orthophosphate (R01569, EC 3.1.3.5). Catalysed by 5'-nucleotidase: G148_1192; 5'/3'-nucleotidase: G148_0428; 5'-nucleotidase / UDP-sugar diphosphatase: G148_1191.
- 7,8-Diaminononanoate <=> 8-Amino-7-(carboxyamino)nonanoate. 7,8-Diaminononanoate + CO2 <=> 8-Amino-7-(carboxyamino)nonanoate (R12933, EC 6.3.3.3). Catalysed by dethiobiotin synthetase: G148_1797.
- 3-Hydroxypimeloyl-CoA <=> 3-Oxopimeloyl-CoA. 3-Hydroxypimeloyl-CoA + NAD+ <=> 3-Oxopimeloyl-CoA + NADH + H+ (R05305, EC 1.1.1.35). Catalysed by 3-hydroxyacyl-CoA dehydrogenase: G148_1568.
- 3-Oxopimeloyl-CoA <=> Glutaryl-CoA. 3-Oxopimeloyl-CoA + CoA <=> Glutaryl-CoA + Acetyl-CoA (R05586, EC 2.3.1.16). Catalysed by acetyl-CoA acyltransferase: G148_1567.
- Biotin <=> Biotinyl-5'-AMP. ATP + Biotin <=> Diphosphate + Biotinyl-5'-AMP (R01074, EC 6.3.4.15). Catalysed by BirA family transcriptional regulator, biotin operon repressor / biotin---[acetyl-CoA-carboxylase] ligase: G148_0375.
- Biotinyl-5'-AMP <=> Holo-[carboxylase]. Biotinyl-5'-AMP + Apo-[carboxylase] <=> AMP + Holo-[carboxylase] (R05145, EC 6.3.4.15). Catalysed by BirA family transcriptional regulator, biotin operon repressor / biotin---[acetyl-CoA-carboxylase] ligase: G148_0375.
- Urea <=> HCO3-. Urea + 2 H2O <=> HCO3- + 2 Ammonia (R13420, EC 3.5.1.5). Catalysed by urease subunit alpha: G148_0701; urease subunit beta: G148_0700; urease subunit gamma: G148_0699.
- HCO3- <=> CO2. HCO3- + H+ <=> CO2 + H2O (R10092, EC 4.2.1.1). Catalysed by carbonic anhydrase: G148_0763; carbonic anhydrase: G148_0145.
- Starch <=> alpha-D-Glucose. Starch + H2O <=> D-Glucose + Starch (R01790, EC 3.2.1.3). Catalysed by glucan 1,4-alpha-glucosidase: G148_1605.
- Tetrahydrobiopterin <=> 7,8-Dihydrobiopterin. Tetrahydrobiopterin + NADP+ <=> 7,8-Dihydrobiopterin + NADPH + H+ (R11765, EC 1.5.1.3). Catalysed by dihydrofolate reductase: G148_0885, G148_1770.
- 3-Dehydrosphinganine <=> Oxidized ceramide. 3-Dehydrosphinganine + Acyl-CoA <=> Oxidized ceramide + CoA (R13552, EC 2.3.1.-). Catalysed by bacterial ceramide synthase: G148_0771.
- Propanoate <=> Propanoyl-CoA. ATP + Propanoate + CoA <=> AMP + Diphosphate + Propanoyl-CoA (R00925, EC 6.2.1.1). Catalysed by acetyl-CoA synthetase: G148_1318.
- D-Tagatose 6-phosphate <=> D-Tagatose 1,6-bisphosphate. D-Tagatose 6-phosphate + ATP <=> D-Tagatose 1,6-bisphosphate + ADP (R03236, EC 2.7.1.11). Catalysed by 6-phosphofructokinase 1: G148_1024.
- D-Tagatose 6-phosphate <=> D-Tagatose 1,6-bisphosphate. CTP + D-Tagatose 6-phosphate <=> CDP + D-Tagatose 1,6-bisphosphate (R03237, EC 2.7.1.11). Catalysed by 6-phosphofructokinase 1: G148_1024.
- D-Tagatose 6-phosphate <=> D-Tagatose 1,6-bisphosphate. UTP + D-Tagatose 6-phosphate <=> UDP + D-Tagatose 1,6-bisphosphate (R03238, EC 2.7.1.11). Catalysed by 6-phosphofructokinase 1: G148_1024.
- D-Tagatose 6-phosphate <=> D-Tagatose 1,6-bisphosphate. ITP + D-Tagatose 6-phosphate <=> IDP + D-Tagatose 1,6-bisphosphate (R03239, EC 2.7.1.11). Catalysed by 6-phosphofructokinase 1: G148_1024.
- 4-Aminobutyraldehyde <=> 4-Aminobutanoate. 4-Aminobutyraldehyde + NADP+ + H2O <=> 4-Aminobutanoate + NADPH + H+ (R01986, EC 1.2.1.3). Catalysed by aldehyde dehydrogenase (NAD+): G148_0578.
- 4-Aminobutyraldehyde <=> 4-Aminobutanoate. 4-Aminobutyraldehyde + NAD+ + H2O <=> 4-Aminobutanoate + NADH + H+ (R02549, EC 1.2.1.3). Catalysed by aldehyde dehydrogenase (NAD+): G148_0578.
- L-Glutamate 5-semialdehyde <=> L-Glutamate. L-Glutamate 5-semialdehyde + NAD+ + H2O <=> L-Glutamate + NADH + H+ (R00245, EC 1.2.1.88). Catalysed by 1-pyrroline-5-carboxylate dehydrogenase: G148_0923.
- 3'-Phosphoadenylyl sulfate <=> Adenylyl sulfate. 3'-Phosphoadenylyl sulfate + H2O <=> Adenylyl sulfate + Orthophosphate (R00508, EC 3.1.3.7). Catalysed by bifunctional oligoribonuclease and PAP phosphatase NrnA: G148_0605.
- UDP-L-arabinose <=> UDP-L-arabinofuranose (R09009, EC 5.4.99.9). Catalysed by UDP-galactopyranose mutase: G148_0116.
- sn-Glycerol 3-phosphate <=> Glycerone phosphate. sn-Glycerol 3-phosphate + NAD+ <=> Glycerone phosphate + NADH + H+ (R00842, EC 1.1.1.94). Catalysed by glycerol-3-phosphate dehydrogenase (NAD(P)+): G148_2003.
- sn-Glycerol 3-phosphate <=> Glycerone phosphate. sn-Glycerol 3-phosphate + NADP+ <=> Glycerone phosphate + NADPH + H+ (R00844, EC 1.1.1.94). Catalysed by glycerol-3-phosphate dehydrogenase (NAD(P)+): G148_2003.
- Phytic acid <=> D-myo-Inositol 1,2,4,5,6-pentakisphosphate. Phytic acid + H2O <=> D-myo-Inositol 1,2,4,5,6-pentakisphosphate + Orthophosphate (R03371, EC 3.1.3.8). Catalysed by 3-phytase: G148_0071.
- D-Glucose 6-phosphate <=> D-Glucose. ATP + D-Glucose <=> ADP + D-Glucose 6-phosphate (R00299, EC 2.7.1.2). Catalysed by glucokinase: G148_2037; glucokinase: G148_0255.
- D-Glucose 6-phosphate <=> D-Fructose 6-phosphate (R00771, EC 5.3.1.9). Catalysed by glucose-6-phosphate isomerase: G148_0859.
- Glutathione <=> Cys-Gly. Glutathione + H2O <=> Cys-Gly + L-Glutamate (R00494, EC 3.4.19.13). Catalysed by gamma-glutamyltranspeptidase / glutathione hydrolase: G148_1398.
- Cys-Gly <=> Glycine + L-Cysteine. Cys-Gly + H2O <=> L-Cysteine + Glycine (R00899, EC 3.4.11.2, 3.4.13.-). Catalysed by aminopeptidase N: G148_1011; dipeptidase D: G148_1087.
- Glutathione <=> (5-L-Glutamyl)-L-amino acid. Glutathione + L-Amino acid <=> Cys-Gly + (5-L-Glutamyl)-L-amino acid (R01262, EC 2.3.2.2). Catalysed by gamma-glutamyltranspeptidase / glutathione hydrolase: G148_1398.
- R-S-Glutathione <=> R-S-Cysteinylglycine. R-S-Glutathione + H2O <=> R-S-Cysteinylglycine + L-Glutamate (R03916, EC 2.3.2.2). Catalysed by gamma-glutamyltranspeptidase / glutathione hydrolase: G148_1398.
- R-S-Cysteinylglycine <=> S-Substituted L-cysteine. R-S-Cysteinylglycine + H2O <=> S-Substituted L-cysteine + Glycine (R04951, EC 3.4.11.2, 3.4.13.-). Catalysed by aminopeptidase N: G148_1011; dipeptidase D: G148_1087.
- Glutathione disulfide <=> Glutathione. Hydrogen peroxide + 2 Glutathione <=> Glutathione disulfide + 2 H2O (R00274, EC 1.11.1.9). Catalysed by glutathione peroxidase: G148_0941.
- L-Fucose <=> L-Fucono-1,5-lactone. L-Fucose + NAD+ <=> L-Fucono-1,5-lactone + NADH + H+ (R08926, EC 1.1.1.122). Catalysed by D-threo-aldose 1-dehydrogenase: G148_0129.
- Peptide <=> L-Proline. Peptide + H2O <=> L-Proline + Peptide (R00135, EC 3.4.11.5). Catalysed by proline iminopeptidase: G148_1287.
- L-Asparagine <=> L-Aspartate. L-Asparagine + H2O <=> L-Aspartate + Ammonia (R00485, EC 3.5.1.1). Catalysed by L-asparaginase: G148_1171.
- L-Asparagine <=> L-Aspartate. ATP + L-Aspartate + L-Glutamine + H2O <=> AMP + Diphosphate + L-Asparagine + L-Glutamate (R00578, EC 6.3.5.4). Catalysed by asparagine synthase (glutamine-hydrolysing): G148_0870, G148_0874, G148_1434.
- ITP <=> IMP. ITP + H2O <=> IMP + Diphosphate (R00720, EC 3.6.1.66). Catalysed by XTP/dITP diphosphohydrolase: G148_1557.
- ITP <=> IDP. ATP + IDP <=> ADP + ITP (R00722, EC 2.7.4.6). Catalysed by nucleoside-diphosphate kinase: G148_1878.
- Dolichyl phosphate D-mannose <=> GDP-mannose + Dolichyl phosphate. GDP-mannose + Dolichyl phosphate <=> GDP + Dolichyl phosphate D-mannose (R01009, EC 2.4.1.83). Catalysed by dolichol-phosphate mannosyltransferase: G148_0379.
- D-Ribose <=> D-Ribose 5-phosphate. ATP + D-Ribose <=> ADP + D-Ribose 5-phosphate (R01051, EC 2.7.1.15). Catalysed by ribokinase: G148_0929.
- 2-Oxosuccinamate <=> Oxaloacetate. 2-Oxosuccinamate + H2O <=> Oxaloacetate + Ammonia (R00348, EC 3.5.1.3). Catalysed by omega-amidase: G148_0353.
- Acyl-[acyl-carrier protein] <=> trans-2,3-Dehydroacyl-[acyl-carrier protein]. Acyl-[acyl-carrier protein] + NADP+ <=> trans-2,3-Dehydroacyl-[acyl-carrier protein] + NADPH + H+ (R01404, EC 1.3.1.10). Catalysed by enoyl-[acyl-carrier protein] reductase I: G148_1572.
- Cob(I)alamin <=> Cobamide coenzyme. ATP + Cob(I)alamin <=> Triphosphate + Cobamide coenzyme (R01492, EC 2.5.1.17). Catalysed by cob(I)alamin adenosyltransferase: G148_1888.
- Deoxycytidine <=> dCMP. dCMP + H2O <=> Deoxycytidine + Orthophosphate (R01664, EC 3.1.3.5). Catalysed by 5'-nucleotidase: G148_1192; 5'/3'-nucleotidase: G148_0428; 5'-nucleotidase / UDP-sugar diphosphatase: G148_1191.
- Deoxycytidine <=> dCMP. ATP + Deoxycytidine <=> ADP + dCMP (R01666, EC 2.7.1.74). Catalysed by deoxyadenosine/deoxycytidine kinase: G148_1492.
- Pyridoxal <=> Pyridoxamine. Pyridoxamine + H2O + Oxygen <=> Pyridoxal + Ammonia + Hydrogen peroxide (R01710, EC 1.4.3.5). Catalysed by pyridoxamine 5'-phosphate oxidase: G148_1089.
- Pyridoxal <=> Pyridoxine. Pyridoxine + Oxygen <=> Pyridoxal + Hydrogen peroxide (R01711, EC 1.4.3.5). Catalysed by pyridoxamine 5'-phosphate oxidase: G148_1089.
- (R)-S-Lactoylglutathione <=> (R)-Lactate. (R)-S-Lactoylglutathione + H2O <=> Glutathione + (R)-Lactate (R01736, EC 3.1.2.6). Catalysed by hydroxyacylglutathione hydrolase: G148_0451.
- O-Acetyl-L-homoserine <=> L-Homoserine. Acetyl-CoA + L-Homoserine <=> CoA + O-Acetyl-L-homoserine (R01776, EC 2.3.1.31). Catalysed by homoserine O-acetyltransferase/O-succinyltransferase: G148_2011.
- Imidazole-4-acetaldehyde <=> Imidazole-4-acetate. Imidazole-4-acetaldehyde + NAD+ + H2O <=> Imidazole-4-acetate + NADH + H+ (R04065, EC 1.2.1.3). Catalysed by aldehyde dehydrogenase (NAD+): G148_0578.
- Nicotinamide-beta-riboside <=> Nicotinamide. Nicotinamide-beta-riboside + Orthophosphate <=> Nicotinamide + alpha-D-Ribose 1-phosphate (R02294, EC 2.4.2.1). Catalysed by purine-nucleoside phosphorylase: G148_0959.
- Nicotinamide-beta-riboside <=> Nicotinamide D-ribonucleotide. Nicotinamide D-ribonucleotide + H2O <=> Nicotinamide-beta-riboside + Orthophosphate (R02323, EC 3.1.3.5). Catalysed by 5'-nucleotidase: G148_1192; 5'/3'-nucleotidase: G148_0428; 5'-nucleotidase / UDP-sugar diphosphatase: G148_1191.
- Nicotinamide D-ribonucleotide <=> NAD+. ATP + Nicotinamide D-ribonucleotide <=> Diphosphate + NAD+ (R00137, EC 2.7.7.18). Catalysed by nicotinate-nucleotide adenylyltransferase: G148_0751.
- Deoxycytidine <=> Deoxyuridine. Deoxycytidine + H2O <=> Deoxyuridine + Ammonia (R02485, EC 3.5.4.5). Catalysed by cytidine deaminase: G148_1283.
- Deoxyuridine <=> dUMP. ATP + Deoxyuridine <=> ADP + dUMP (R02099, EC 2.7.1.21). Catalysed by thymidine kinase: G148_0445.
- Deoxyuridine <=> dUMP. dUMP + H2O <=> Deoxyuridine + Orthophosphate (R02102, EC 3.1.3.5). Catalysed by 5'-nucleotidase: G148_1192; 5'/3'-nucleotidase: G148_0428; 5'-nucleotidase / UDP-sugar diphosphatase: G148_1191.
- Deoxyuridine <=> Uracil. Deoxyuridine + Orthophosphate <=> Uracil + 2-Deoxy-D-ribose 1-phosphate (R02484, EC 2.4.2.3, 2.4.2.1). Catalysed by uridine phosphorylase: G148_1408; purine-nucleoside phosphorylase: G148_0959.
- beta-D-Fructose 6-phosphate <=> alpha-D-Glucose 6-phosphate. alpha-D-Glucose 6-phosphate <=> beta-D-Fructose 6-phosphate (R02740, EC 5.3.1.9). Catalysed by glucose-6-phosphate isomerase: G148_0859.
- 2-Deoxy-D-ribose 5-phosphate <=> D-Glyceraldehyde 3-phosphate. 2-Deoxy-D-ribose 5-phosphate <=> D-Glyceraldehyde 3-phosphate + Acetaldehyde (R01066, EC 4.1.2.4). Catalysed by deoxyribose-phosphate aldolase: G148_1846.
- 2-Deoxy-D-ribose 5-phosphate <=> Deoxyribose. 2-Deoxy-D-ribose 5-phosphate + ADP <=> Deoxyribose + ATP (R02750, EC 2.7.1.15). Catalysed by ribokinase: G148_0929.
- 3-Oxoacyl-[acyl-carrier protein] <=> (3R)-3-Hydroxyacyl-[acyl-carrier protein]. (3R)-3-Hydroxyacyl-[acyl-carrier protein] + NADP+ <=> 3-Oxoacyl-[acyl-carrier protein] + NADPH + H+ (R02767, EC 1.1.1.100). Catalysed by 3-oxoacyl-[acyl-carrier protein] reductase: G148_0442.
- (3R)-3-Hydroxyacyl-[acyl-carrier protein] <=> trans-2,3-Dehydroacyl-[acyl-carrier protein]. (3R)-3-Hydroxyacyl-[acyl-carrier protein] <=> trans-2,3-Dehydroacyl-[acyl-carrier protein] + H2O (R10208, EC 4.2.1.59). Catalysed by UDP-3-O-[3-hydroxymyristoyl] N-acetylglucosamine deacetylase / 3-hydroxyacyl-[acyl-carrier-protein] dehydratase: G148_1005.
- UDP-N-acetylmuramoyl-L-alanine <=> UDP-N-acetylmuramoyl-L-alanyl-D-glutamate. ATP + UDP-N-acetylmuramoyl-L-alanine + D-Glutamate <=> ADP + Orthophosphate + UDP-N-acetylmuramoyl-L-alanyl-D-glutamate (R02783, EC 6.3.2.9). Catalysed by UDP-N-acetylmuramoylalanine--D-glutamate ligase: G148_0571.
- UDP-N-acetylmuramoyl-L-alanyl-gamma-D-glutamyl-L-lysine <=> UDPMurNAc(oyl-L-Ala-D-gamma-Glu-L-Lys-D-Ala-D-Ala). ATP + UDP-N-acetylmuramoyl-L-alanyl-gamma-D-glutamyl-L-lysine + D-Alanyl-D-alanine <=> ADP + Orthophosphate + UDPMurNAc(oyl-L-Ala-D-gamma-Glu-L-Lys-D-Ala-D-Ala) (R04573, EC 6.3.2.10). Catalysed by Alr-MurF fusion protein: G148_0446; UDP-N-acetylmuramoyl-tripeptide--D-alanyl-D-alanine ligase: G148_1538.
- UDPMurNAc(oyl-L-Ala-D-gamma-Glu-L-Lys-D-Ala-D-Ala) <=> MurAc(oyl-L-Ala-D-gamma-Glu-L-Lys-D-Ala-D-Ala)-diphospho-undecaprenol. UDPMurNAc(oyl-L-Ala-D-gamma-Glu-L-Lys-D-Ala-D-Ala) + di-trans,poly-cis-Undecaprenyl phosphate <=> UMP + MurAc(oyl-L-Ala-D-gamma-Glu-L-Lys-D-Ala-D-Ala)-diphospho-undecaprenol (R05629, EC 2.7.8.13). Catalysed by phospho-N-acetylmuramoyl-pentapeptide-transferase: G148_0570.
- MurAc(oyl-L-Ala-D-gamma-Glu-L-Lys-D-Ala-D-Ala)-diphospho-undecaprenol <=> Undecaprenyl-diphospho-N-acetylmuramoyl-(N-acetylglucosamine)-L-alanyl-gamma-D-glutamyl-L-lysyl-D-alanyl-D-alanine. MurAc(oyl-L-Ala-D-gamma-Glu-L-Lys-D-Ala-D-Ala)-diphospho-undecaprenol + UDP-N-acetyl-alpha-D-glucosamine <=> Undecaprenyl-diphospho-N-acetylmuramoyl-(N-acetylglucosamine)-L-alanyl-gamma-D-glutamyl-L-lysyl-D-alanyl-D-alanine + UDP (R05662, EC 2.4.1.227). Catalysed by UDP-N-acetylglucosamine--N-acetylmuramyl-(pentapeptide) pyrophosphoryl-undecaprenol N-acetylglucosamine transferase: G148_0573.
- XTP <=> Xanthosine 5'-phosphate. XTP + H2O <=> Xanthosine 5'-phosphate + Diphosphate (R02720, EC 3.6.1.66). Catalysed by XTP/dITP diphosphohydrolase: G148_1557.
- Pantetheine <=> Pantetheine 4'-phosphate. ATP + Pantetheine <=> ADP + Pantetheine 4'-phosphate (R02971, EC 2.7.1.33). Catalysed by type III pantothenate kinase: G148_0465.
- UDP-N-acetylmuramoyl-L-alanine <=> UDP-N-acetylmuramate. ATP + UDP-N-acetylmuramate + L-Alanine <=> ADP + Orthophosphate + UDP-N-acetylmuramoyl-L-alanine (R03193, EC 6.3.2.8). Catalysed by UDP-N-acetylmuramate--alanine ligase: G148_0574.
- 4-Trimethylammoniobutanal <=> 4-Trimethylammoniobutanoate. 4-Trimethylammoniobutanal + NAD+ + H2O <=> 4-Trimethylammoniobutanoate + NADH + H+ (R03283, EC 1.2.1.3). Catalysed by aldehyde dehydrogenase (NAD+): G148_0578.
- 3'-AMP <=> Adenosine. 3'-AMP + H2O <=> Adenosine + Orthophosphate (R01562, EC 3.1.3.6). Catalysed by 5'/3'-nucleotidase: G148_0428.
- 3'-UMP <=> Uridine. 3'-UMP + H2O <=> Uridine + Orthophosphate (R01877, EC 3.1.3.6). Catalysed by 5'/3'-nucleotidase: G148_0428.
- Carbamate <=> Carbamoyl phosphate. ATP + Carbamate <=> ADP + Carbamoyl phosphate (R01395, EC 6.3.5.5). Catalysed by carbamoyl-phosphate synthase large subunit: G148_1176; carbamoyl-phosphate synthase small subunit: G148_1173.
- D-Allose 6-phosphate <=> D-Allulose 6-phosphate (R09030, EC 5.3.1.6). Catalysed by ribose 5-phosphate isomerase B: G148_0436.
- L-Selenocysteine <=> L-Alanine + Hydrogen selenide. L-Selenocysteine + Reduced acceptor <=> Hydrogen selenide + L-Alanine + Acceptor (R03599, EC 4.4.1.16). Catalysed by cysteine desulfurase / selenocysteine lyase: G148_0223.
- Glutaminyl-tRNA <=> L-Glutamine. ATP + L-Glutamine + tRNA(Gln) <=> AMP + Diphosphate + Glutaminyl-tRNA (R03652, EC 6.1.1.18). Catalysed by glutaminyl-tRNA synthetase: G148_1185.
- L-Glutamyl-tRNA(Gln) <=> L-Glutamate. ATP + L-Glutamate + tRNA(Gln) <=> AMP + Diphosphate + L-Glutamyl-tRNA(Gln) (R03651, EC 6.1.1.24). Catalysed by nondiscriminating glutamyl-tRNA synthetase: G148_0776.
- 3'-CMP <=> Cytidine. 3'-CMP + H2O <=> Cytidine + Orthophosphate (R02370, EC 3.1.3.6). Catalysed by 5'/3'-nucleotidase: G148_0428.
- 5-Hydroxyindoleacetaldehyde <=> 5-Hydroxyindoleacetate. 5-Hydroxyindoleacetaldehyde + NAD+ + H2O <=> 5-Hydroxyindoleacetate + H+ + NADH (R04903, EC 1.2.1.3). Catalysed by aldehyde dehydrogenase (NAD+): G148_0578.
- Selenohomocysteine <=> L-Selenomethionine. Selenohomocysteine + 5-Methyltetrahydropteroyltri-L-glutamate <=> L-Selenomethionine + Tetrahydropteroyltri-L-glutamate (R09365, EC 2.1.1.13, 2.1.1.14). Catalysed by 5-methyltetrahydrofolate--homocysteine methyltransferase: G148_1801, G148_1802; 5-methyltetrahydropteroyltriglutamate--homocysteine methyltransferase: G148_1110.
- L-Selenomethionine <=> Selenomethionyl-tRNA(Met). ATP + L-Selenomethionine + tRNA(Met) <=> AMP + Diphosphate + Selenomethionyl-tRNA(Met) (R04773, EC 6.1.1.10). Catalysed by methionyl-tRNA synthetase: G148_1229.
- Guanosine 3'-phosphate <=> Guanosine. Guanosine 3'-phosphate + H2O <=> Guanosine + Orthophosphate (R02148, EC 3.1.3.6). Catalysed by 5'/3'-nucleotidase: G148_0428.
- trans-3-Chloroacrylic acid <=> trans-3-Chloroallyl aldehyde. trans-3-Chloroallyl aldehyde + H2O <=> trans-3-Chloroacrylic acid + 2 H+ (R05237, EC 1.2.1.3). Catalysed by aldehyde dehydrogenase (NAD+): G148_0578.
- cis-3-Chloroacrylic acid <=> cis-3-Chloroallyl aldehyde. cis-3-Chloroallyl aldehyde + H2O <=> cis-3-Chloroacrylic acid + 2 H+ (R05238, EC 1.2.1.3). Catalysed by aldehyde dehydrogenase (NAD+): G148_0578.
- Chloroacetic acid <=> Chloroacetaldehyde. Chloroacetaldehyde + NAD+ + H2O <=> Chloroacetic acid + NADH + H+ (R05286, EC 1.2.1.3). Catalysed by aldehyde dehydrogenase (NAD+): G148_0578.
- (S)-2-Aminobutanoate <=> 2-Oxobutanoate. (S)-2-Aminobutanoate + 2-Oxoglutarate <=> 2-Oxobutanoate + L-Glutamate (R10991, EC 2.6.1.42). Catalysed by branched-chain amino acid aminotransferase: G148_1877.
- H. pylori KDO2-lipid IVA <=> Stearoyl-KDO2-lipid IVA. Octadecanoyl-[acyl-carrier protein] + H. pylori KDO2-lipid IVA <=> Stearoyl-KDO2-lipid IVA + Acyl-carrier protein (R12193, EC 2.3.1.-). Catalysed by Kdo2-lipid IVA lauroyltransferase/acyltransferase: G148_1278.
- Acyl-[acyl-carrier protein] + Malonyl-[acyl-carrier protein] <=> 3-Oxoacyl-[acyl-carrier protein] + CO2 + Acyl-carrier protein (R02768, EC 2.3.1.179). Catalysed by 3-oxoacyl-[acyl-carrier-protein] synthase II: G148_0636.

Other genes on the map
- G148_0059: hypothetical protein [K00406]
- G148_0058: hypothetical protein [K00407]
- G148_1199: hypothetical protein [K02108]
- G148_1201: hypothetical protein [K02109]
- G148_1200: F0F1-type ATP synthase, subunit c/Archaeal/vacuolar-type H+-ATPase, subunit K [K02110]
- G148_1203: F0F1-type ATP synthase, alpha subunit [K02111; EC 7.1.2.2, 7.2.2.1]
- G148_1880: F0F1-type ATP synthase, beta subunit [K02112; EC 7.1.2.2, 7.2.2.1]
- G148_1202: hypothetical protein [K02113]
- G148_1879: F0F1-type ATP synthase, epsilon subunit [K02114]
- G148_1204: F0F1-type ATP synthase, gamma subunit [K02115]
- G148_0568: hypothetical protein [K03587; EC 3.4.16.4]
- G148_1596: Membrane carboxypeptidase (penicillin-binding protein) [K03814; EC 2.4.99.28]
- G148_1210: hypothetical protein [K03885; EC 1.6.5.9]
- G148_0419: Membrane carboxypeptidase (penicillin-binding protein) [K05366; EC 2.4.99.28, 3.4.16.4]
- G148_0250: hypothetical protein [K05515; EC 3.4.16.4]
- G148_1152: hypothetical protein [K07259; EC 3.4.16.4, 3.4.21.-]
- G148_1545: hypothetical protein [K07259; EC 3.4.16.4, 3.4.21.-]
- G148_1338: hypothetical protein [K08738]
- G148_1911: Cytochrome c551/c552 [K08738]
- G148_0057: Cbb3-type cytochrome oxidase, subunit 1 [K15862; EC 7.1.1.9]

Modules complete in this genome
- Cysteine biosynthesis, serine => cysteine (M00021)
- Tryptophan biosynthesis, chorismate => tryptophan (M00023)
- Tetrahydrofolate biosynthesis, GTP => THF (M00126)
- C10-C20 isoprenoid biosynthesis, bacteria (M00364)
- De novo purine biosynthesis, PRPP + glutamine => IMP (M00048)
- Adenine ribonucleotide biosynthesis, IMP => ADP,ATP (M00049)
- Guanine ribonucleotide biosynthesis, IMP => GDP,GTP (M00050)
- Pyrimidine ribonucleotide biosynthesis, UMP => UDP/UTP,CDP/CTP (M00052)
- Cytochrome c oxidase, cbb3-type (M00156)
- Deoxyribonucleotide biosynthesis, ADP/GDP/CDP/UDP => dATP/dGTP/dCTP/dUTP (M00053)
- beta-Oxidation, acyl-CoA synthesis (M00086)
- CMP-KDO biosynthesis, ribulose-5P => CMP-KDO (M00063)
- C1-unit interconversion, prokaryotes (M00140)
- Citrate cycle, first carbon oxidation, oxaloacetate => 2-oxoglutarate (M00010)
- Citrate cycle, second carbon oxidation, 2-oxoglutarate => oxaloacetate (M00011)
- Glycolysis, core module involving three-carbon compounds (M00002)
- Gluconeogenesis, oxaloacetate => fructose-6P (M00003)
- PRPP biosynthesis, ribose-5P => PRPP (M00005)
- Glycolysis (Embden-Meyerhof pathway), glucose => pyruvate (M00001)
- Pentose phosphate pathway, non-oxidative phase, fructose-6P => ribose-5P (M00007)
- Citrate cycle (TCA cycle, Krebs cycle) (M00009)
- Coenzyme A biosynthesis, pantothenate => CoA (M00120)
- Heme biosynthesis, plants and bacteria, glutamate => heme (M00121)
- Biotin biosynthesis, pimeloyl-ACP/CoA => biotin (M00123)
- Glycine cleavage system (M00621)
- F-type ATPase, prokaryotes and chloroplasts (M00157)
- Fatty acid biosynthesis, initiation (M00082)
- Fatty acid biosynthesis, elongation (M00083)
- CAM (Crassulacean acid metabolism), dark (M00168)
- Pyruvate oxidation, pyruvate => acetyl-CoA (M00307)
- Phosphatidylethanolamine (PE) biosynthesis, PA => PS => PE (M00093)
- dTDP-L-Rha biosynthesis, Glc-1P => dTDP-L-Rha (M00793)
- Lipoic acid biosynthesis, plants and bacteria, octanoyl-ACP => dihydrolipoyl-E2/H (M00881)
- Proline degradation, proline => glutamate (M00970)
- UDP-GalNAcA biosynthesis, UDP-GlcNAc => UDP-GalNAcA (M01036)
- UDP-GlcA/GalA biosynthesis, UDP-Glc => UDP-GlcA => UDP-GalA (M00999)
- UDP-Galf biosynthesis, UDP-Glc => UDP-Galf (M01004)
- GDP-Man biosynthesis, Fru-6P => GDP-Man (M01000)

Related pathways
- Glycolysis / Gluconeogenesis; Citrate cycle (TCA cycle); Pentose phosphate pathway; Pentose and glucuronate interconversions; Fructose and mannose metabolism; Galactose metabolism; Ascorbate and aldarate metabolism; Fatty acid biosynthesis; Fatty acid degradation; Ubiquinone and other terpenoid-quinone biosynthesis; Oxidative phosphorylation; Arginine biosynthesis; Purine metabolism; Pyrimidine metabolism; Alanine, aspartate and glutamate metabolism; Tetracycline biosynthesis; Glycine, serine and threonine metabolism; Monobactam biosynthesis; Cysteine and methionine metabolism; Valine, leucine and isoleucine degradation; Valine, leucine and isoleucine biosynthesis; Lysine biosynthesis; Lysine degradation; Arginine and proline metabolism; Tyrosine metabolism; Phenylalanine metabolism; Benzoate degradation; Tryptophan metabolism; Phenylalanine, tyrosine and tryptophan biosynthesis; Novobiocin biosynthesis; beta-Alanine metabolism; Taurine and hypotaurine metabolism; Selenocompound metabolism; Cyanoamino acid metabolism; D-Amino acid metabolism; Glutathione metabolism; Starch and sucrose metabolism; Amino sugar and nucleotide sugar metabolism; Streptomycin biosynthesis; Polyketide sugar unit biosynthesis; Acarbose and validamycin biosynthesis; Lipopolysaccharide biosynthesis; O-Antigen nucleotide sugar biosynthesis; O-Antigen repeat unit biosynthesis; Exopolysaccharide biosynthesis; Peptidoglycan biosynthesis; Teichoic acid biosynthesis; Glycerolipid metabolism; Inositol phosphate metabolism; Glycerophospholipid metabolism; alpha-Linolenic acid metabolism; Pyruvate metabolism; Chloroalkane and chloroalkene degradation; Glyoxylate and dicarboxylate metabolism; Propanoate metabolism; Styrene degradation; Butanoate metabolism; One carbon pool by folate; Methane metabolism; Carbon fixation by Calvin cycle; Other carbon fixation pathways; Thiamine metabolism; Riboflavin metabolism; Vitamin B6 metabolism; Nicotinate and nicotinamide metabolism; Pantothenate and CoA biosynthesis; Biotin metabolism; Lipoic acid metabolism; Folate biosynthesis; Porphyrin metabolism; Terpenoid backbone biosynthesis; Pinene, camphor and geraniol degradation; Nitrogen metabolism; Sulfur metabolism
